One subsystem of KBase model GCF_000021025.1, a genome-scale metabolic model of Laribacter hongkongensis HLHK9: 25 reactions and 18 genes.
The model file names no subsystems; reactions are grouped by the subsystem or pathway that their identifiers have in BiGG, VMH, KEGG or MetaCyc, so a group may be only a fragment of its pathway.

1. Uroporphyrinogen I carboxy-lyase, EC 4.1.1.37
   4 H+ + UroporphyrinogenI ⇌ 4 CO2 + CoproporphyrinogenI  (cytosol)
   Genes: LHK_RS12905

2. adenosylcobyric acid:(R)-1-aminopropan-2-yl phosphate ligase, EC 6.3.1.10
   ATP + (R)-1-Aminopropan-2-yl phosphate + Adenosylcobyric acid ⇌ ADP + Phosphate + H+ + Adenosyl cobinamide phosphate  (cytosol)
   Genes: LHK_RS11575

3. Adenosyl cobinamide kinase, EC 2.7.1.156
   ATP + Adenosyl cobinamide ⇌ ADP + H+ + Adenosyl cobinamide phosphate  (cytosol)
   Genes: LHK_RS14810

4. Adenosyl cobinamide phosphate guanyltransferase, EC 2.7.7.62
   GTP + Adenosyl cobinamide phosphate ⇌ PPi + H+ + Adenosylcobinamide-GDP  (cytosol)
   Genes: LHK_RS14810

5. Adenosylcobalamin 5'-phosphate synthase, EC 2.7.8.26
   alpha-Ribazole + Adenosylcobinamide-GDP ⇌ H+ + GMP + Calomide  (cytosol)
   Genes: LHK_RS14780

6. rxn04413, EC 2.7.1.156
   GTP + Adenosyl cobinamide ⇌ GDP + H+ + Adenosyl cobinamide phosphate  (cytosol)
   Genes: LHK_RS14810

7. 5-aminolevulinate hydro-lyase (adding 5-aminolevulinate and cyclizing; porphobilinogen-forming), EC 4.2.1.24
   2 5-Aminolevulinate → 2 H2O + H+ + Porphobilinogen  (cytosol)
   Genes: LHK_RS13240

8. porphobilinogen:(4-[2-carboxyethyl]-3-[carboxymethyl]pyrrol-2-yl)methyltransferase (hydrolysing), EC 2.5.1.61, 4.3.1.8
   H2O + 4 Porphobilinogen → 4 NH3 + Hydroxymethylbilane  (cytosol)
   Genes: LHK_RS14395

9. Hydroxymethylbilane hydro-lyase(cyclizing), EC 4.2.1.75
   Hydroxymethylbilane → H2O + UroporphyrinogenIII  (cytosol)

10. Uroporphyrinogen-III carboxy-lyase, EC 4.1.1.37
   4 H+ + UroporphyrinogenIII ⇌ 4 CO2 + CoproporphyrinogenIII  (cytosol)
   Genes: LHK_RS12905

11. coproporphyrinogen-III:S-adenosyl-L-methionine oxidoreductase(decarboxylating), EC 1.3.98.3, 1.3.99.22
   2 S-Adenosyl-L-methionine + CoproporphyrinogenIII ⇌ 2 CO2 + 2 L-Methionine + ProtoporphyrinogenIX + 2 5'-Deoxyadenosine  (cytosol)
   Genes: LHK_RS01675

12. Coproporphyrinogen:oxygen oxidoreductase(decarboxylating), EC 1.3.3.3
   O2 + 2 H+ + CoproporphyrinogenIII ⇌ 2 H2O + 2 CO2 + ProtoporphyrinogenIX  (cytosol)
   Genes: LHK_RS03405

13. Protoporphyrinogen-IX:oxygen oxidoreductase, EC 1.3.3.4
   3 O2 + 2 ProtoporphyrinogenIX ⇌ 6 H2O + 2 Protoporphyrin  (cytosol)
   Genes: LHK_RS10835

14. protoheme ferro-lyase (protoporphyrin-forming), EC 4.99.1.1
   Protoporphyrin + Fe2+ → Heme + 2 H+  (cytosol)

15. protoheme IX farnesyltransferase, EC 2.5.1.-
   H2O + Heme + Farnesyldiphosphate ⇌ PPi + H+ + hemeO  (cytosol)
   Genes: LHK_RS00830

16. (S)-4-Amino-5-oxopentanoate 4,5-aminomutase, EC 5.4.3.8
   5-Aminolevulinate ⇌ L-Glutamate1-semialdehyde  (cytosol)
   Genes: LHK_RS00090

17. L-glutamate-semialdehyde: NADP+ oxidoreductase(L-glutamyl-tRNA(Glu)-forming), EC 1.2.1.70
   NADPH + H+ + L-Glutamyl-tRNA-Glu ⇌ NADP + L-Glutamate1-semialdehyde + tRNA-Glu  (cytosol)
   Genes: LHK_RS14260

18. L-Glutamate:tRNA(Glu) ligase (AMP-forming), EC 6.1.1.17, 6.1.1.24
   ATP + L-Glutamate + tRNA-Glu → PPi + AMP + H+ + L-Glutamyl-tRNA-Glu  (cytosol)
   Genes: LHK_RS08430

19. Nicotinate-nucleotide:dimethylbenzimidazole phospho-D-ribosyltransferase, EC 2.4.2.21
   Nicotinate ribonucleotide + Dimethylbenzimidazole ⇌ H+ + Niacin + alpha-Ribazole 5'-phosphate  (cytosol)
   Genes: LHK_RS14820

20. alpha-ribazole 5-phosphate phosphatase, EC 3.1.3.73
   H2O + alpha-Ribazole 5'-phosphate → Phosphate + alpha-Ribazole  (cytosol)
   Genes: LHK_RS14825

21. S-Adenosyl-L-methionine:uroporphyrin-III C-methyltransferase, EC 4.99.1.4
   2 H+ + Siroheme ⇌ Sirohydrochlorin + Fe2+  (cytosol)
   Genes: LHK_RS13485

22. Fe(II):oxygen oxidoreductase, EC 1.16.3.1
   O2 + 4 H+ + 4 Fe2+ ⇌ 2 H2O + 4 fe3  (cytosol)
   Genes: LHK_RS14585 and LHK_RS08355

23. adenosylcobyric acid:(R)-1-aminopropan-2-ol ligase (ADP-forming), EC 6.3.1.10
   ATP + 1-Aminopropan-2-ol + Adenosylcobyric acid ⇌ ADP + Phosphate + H+ + Adenosyl cobinamide  (cytosol)
   Genes: LHK_RS11575

24. S-Adenosyl-L-methionine:uroporphyrin-III C-methyltransferase, EC 1.3.1.76
   NAD + Precorrin 2 → NADH + 2 H+ + Sirohydrochlorin  (cytosol)

25. ATP:cobinamide Cobeta-adenosyltransferase, EC 2.5.1.17
   ATP + H+ + Cobinamide → Triphosphate + Adenosyl cobinamide  (cytosol)

Subsystem: Porphyrin and chlorophyll metabolism